AGORA2 Rikenellaceae nov ERR2221110: Folate metabolism
Organism: Rikenellaceae nov ERR2221110
19 reactions and 13 genes.

1. 4-amino-4-deoxychorismate synthase (ADCS), EC 2.6.1.85
   chorismate + L-glutamine → 4-amino-4-deoxychorismate + L-glutamate  (cytosol)
   Genes: ERR2221110.contigs.RAST.CDS.2062 or ERR2221110.contigs.RAST.CDS.2062 or ERR2221110.contigs.RAST.CDS.2063

2. 4-aminobenzoate synthase (ADCL), EC 4.1.3.38
   4-amino-4-deoxychorismate → 4-Aminobenzoate + H+ + Pyruvate  (cytosol)
   Genes: ERR2221110.contigs.RAST.CDS.2064

3. dihydropteroate synthase (DHPS), EC 2.5.1.15
   2-Amino-4-hydroxy-6-hydroxymethyl-7,8-dihydropteridine + 4-Aminobenzoate → Dihydropteroate + H2O  (cytosol)
   Genes: ERR2221110.contigs.RAST.CDS.1582

4. dihydrofolate synthase (DHFS), EC 6.3.2.12
   ATP + Dihydropteroate + L-glutamate → ADP + 7,8-Dihydrofolate + H+ + phosphate  (cytosol)
   Genes: ERR2221110.contigs.RAST.CDS.1445 and ERR2221110.contigs.RAST.CDS.1445

5. dihydrofolate reductase (DHFOR2), EC 1.5.1.3
   7,8-Dihydrofolate + NADP+ ⇌ Folate + NADPH  (cytosol)
   Genes: ERR2221110.contigs.RAST.CDS.554

6. Dihydrofolate Reductase (DHFR), EC 1.5.1.3
   7,8-Dihydrofolate + H+ + NADPH ⇌ NADP+ + 5,6,7,8-Tetrahydrofolate  (cytosol)
   Genes: ERR2221110.contigs.RAST.CDS.554

7. TetrahydrofolateL-glutamate gamma-ligase (ADP-forming) (FPGS_tm), EC 6.3.2.17
   ATP + L-glutamate + 5,6,7,8-Tetrahydrofolate → ADP + H+ + phosphate + Tetrahydrofolyl-[Glu](2)  (cytosol)
   Genes: ERR2221110.contigs.RAST.CDS.1445 and ERR2221110.contigs.RAST.CDS.1445

8. Glutamate formiminotransferase (EC 2.1.2.5) @ Glutamate formyltransferase (GLUFORT)
   5-Formiminotetrahydrofolate + L-glutamate ⇌ N-Formimidoyl-L-glutamate + H+ + 5,6,7,8-Tetrahydrofolate  (cytosol)
   Genes: ERR2221110.contigs.RAST.CDS.2179

9. dihydropteroate synthase (FOLD3), EC 2.5.1.15
   2-Amino-4-hydroxy-6-hydroxymethyl-7,8-dihydropteridine diphosphate + 4-Aminobenzoate → Dihydropteroate + Diphosphate  (cytosol)
   Genes: ERR2221110.contigs.RAST.CDS.1582

10. Folylpolyglutamate Synthetase (10Fthf) (FPGS7), EC 6.3.2.17
   10-Formyltetrahydrofolate + ATP + 4 L-glutamate → 10-formyltetrahydrofolate-[Glu](5) + ADP + 3 H2O + H+ + phosphate  (cytosol)
   Genes: ERR2221110.contigs.RAST.CDS.1445 and ERR2221110.contigs.RAST.CDS.1445

11. alkaline phosphatase (Dihydroneopterin) (AKP1), EC 3.1.3.1
   7,8-dihydroneopterin 3-triphosphate(4-) + 3 H2O → Dihydroneopterin + 2 H+ + 3 phosphate  (cytosol)
   Genes: ERR2221110.contigs.RAST.CDS.1116 or ERR2221110.contigs.RAST.CDS.1174

12. 2-amino-4-hydroxy-6-hydroxymethyldihydropteridine diphosphokinase (HPPK), EC 2.7.6.3
   2-Amino-4-hydroxy-6-hydroxymethyl-7,8-dihydropteridine + ATP → 2-Amino-4-hydroxy-6-hydroxymethyl-7,8-dihydropteridine diphosphate + AMP + H+  (cytosol)
   Genes: ERR2221110.contigs.RAST.CDS.438

13. methylenetetrahydrofolate reductase NADPH2 (METFR), EC 1.5.1.20
   5-Methyltetrahydrofolate + NADP+ ⇌ 2 H+ + 5,10-Methylenetetrahydrofolate + NADPH  (cytosol)
   Genes: ERR2221110.contigs.RAST.CDS.737

14. Methylenetetrahydrofolate Dehydrogenase (NADP) (MTHFD), EC 1.5.1.5
   5,10-Methylenetetrahydrofolate + NADP+ ⇌ 5,10-Methenyltetrahydrofolate + NADPH  (cytosol)
   Genes: ERR2221110.contigs.RAST.CDS.1182 and ERR2221110.contigs.RAST.CDS.1182

15. Methenyltetrahydrofolate Cyclohydrolase (MTHFC), EC 3.5.4.9
   H2O + 5,10-Methenyltetrahydrofolate ⇌ 10-Formyltetrahydrofolate + H+  (cytosol)
   Genes: ERR2221110.contigs.RAST.CDS.1182 and ERR2221110.contigs.RAST.CDS.1182

16. GTP 7, 8-8, 9-Dihydrolase (r0120), EC 3.5.4.16
   GTP + H2O → Formamidopyrimidine nucleoside triphosphate  (cytosol)
   Genes: ERR2221110.contigs.RAST.CDS.430

17. Formamidopyrimidine Nucleoside Triphosphate 7, 8-8, 9-Dihydrolase (r0775), EC 3.5.4.16
   Formamidopyrimidine nucleoside triphosphate + H2O → 2,5-Diaminopyrimidine nucleoside triphosphate + Formate + H+  (cytosol)
   Genes: ERR2221110.contigs.RAST.CDS.430

18. GTP 7, 8-8, 9-Dihydrolase (r0777), EC 3.5.4.16
   2,5-Diaminopyrimidine nucleoside triphosphate → 2,5-Diamino-6-(5-triphosphoryl-3,4-trihydroxy-2-oxopentyl)- amino-4-oxopyrimidine  (cytosol)
   Genes: ERR2221110.contigs.RAST.CDS.430

19. 2-Amino-4-Hydroxy-6- (Erythro-1, 2, 3-Trihydroxypropyl) Dihydropteridine Triphosphate 7, 8-8, 9-Dihydrolase (r0708), EC 3.5.4.16
   7,8-dihydroneopterin 3-triphosphate(4-) + H2O → 2,5-Diamino-6-(5-triphosphoryl-3,4-trihydroxy-2-oxopentyl)- amino-4-oxopyrimidine  (cytosol)
   Genes: ERR2221110.contigs.RAST.CDS.430